Test_Vnatri (27410/group-assignment-2021-Group-69420-lycopene-production-in-S.cerevisiae): Transport, Inner Membrane (part 1 of 2)
Organism: an organism or community that the file does not name
241 reactions and 208 genes.
The model file names no subsystems; reactions are grouped by the subsystem or pathway that their identifiers have in BiGG, VMH, KEGG or MetaCyc, so a group may be only a fragment of its pathway.

reaction | equation | compartment | EC | gene rule | PMID
12DGR161tipp: 1,2 diacylglycerol transport via flipping (periplasm to cytoplasm, n-C16:1) | 1,2-Diacyl-sn-glycerol (dihexadec-9-enoyl, n-C16:1) [periplasm] → 1,2-Diacyl-sn-glycerol (dihexadec-9-enoyl, n-C16:1) [cytosol] | several | - | - | -
12DGR181tipp: 1,2 diacylglycerol transport via flipping (periplasm to cytoplasm, n-C18:1) | 1,2-Diacyl-sn-glycerol (dioctadec-11-enoyl, n-C18:1) [periplasm] → 1,2-Diacyl-sn-glycerol (dioctadec-11-enoyl, n-C18:1) [cytosol] | several | - | - | -
12PPDStpp: (S)-Propane-1,2-diol facilitated transport (periplasm) | (S)-Propane-1,2-diol [periplasm] ⇌ (S)-Propane-1,2-diol [cytosol] | several | - | WP_020334318.1 | -
14GLUCANabcpp: 1,4-alpha-D-glucan transport via ABC system (periplasm) | ATP [cytosol] + H2O [cytosol] + 1,4-alpha-D-glucan [periplasm] → 1,4-alpha-D-glucan [cytosol] + ADP [cytosol] + H+ [cytosol] + Phosphate [cytosol] | several | - | (WP_014234864.1 and WP_014234865.1) or (WP_014234862.1 and WP_014234864.1 and WP_014234865.1 and WP_020335420.1) | -
2AGPE120tipp: 2-Acyl-sn-glycero-3-phosphoethanolamine (n-C12:0) transporter via facilitated diffusion (periplasm) | 2-Acyl-sn-glycero-3-phosphoethanolamine (n-C12:0) [periplasm] → 2-Acyl-sn-glycero-3-phosphoethanolamine (n-C12:0) [cytosol] | several | - | - | -
2AGPE140tipp: 2-Acyl-sn-glycero-3-phosphoethanolamine (n-C14:0) transporter via facilitated diffusion (periplasm) | 2-Acyl-sn-glycero-3-phosphoethanolamine (n-C14:0) [periplasm] → 2-Acyl-sn-glycero-3-phosphoethanolamine (n-C14:0) [cytosol] | several | - | - | -
2AGPE141tipp: 2-Acyl-sn-glycero-3-phosphoethanolamine (n-C14:1) transporter via facilitated diffusion (periplasm) | 2-Acyl-sn-glycero-3-phosphoethanolamine (n-C14:1) [periplasm] → 2-Acyl-sn-glycero-3-phosphoethanolamine (n-C14:1) [cytosol] | several | - | - | -
2AGPE161tipp: 2-Acyl-sn-glycero-3-phosphoethanolamine (n-C16:1) transporter via facilitated diffusion (periplasm) | 2-Acyl-sn-glycero-3-phosphoethanolamine (n-C16:1) [periplasm] → 2-Acyl-sn-glycero-3-phosphoethanolamine (n-C16:1) [cytosol] | several | - | - | -
2AGPE181tipp: 2-Acyl-sn-glycero-3-phosphoethanolamine (n-C18:1) transporter via facilitated diffusion (periplasm) | 2-Acyl-sn-glycero-3-phosphoethanolamine (n-C18:1) [periplasm] → 2-Acyl-sn-glycero-3-phosphoethanolamine (n-C18:1) [cytosol] | several | - | - | -
2AGPG120tipp: 2-Acyl-sn-glycero-3-phosphoglycerol (n-C12:0) transporter via facilitated diffusion (periplasm) | 2-Acyl-sn-glycero-3-phosphoglycerol (n-C12:0) [periplasm] → 2-Acyl-sn-glycero-3-phosphoglycerol (n-C12:0) [cytosol] | several | - | - | -
2AGPG140tipp: 2-Acyl-sn-glycero-3-phosphoglycerol (n-C14:0) transporter via facilitated diffusion (periplasm) | 2-Acyl-sn-glycero-3-phosphoglycerol (n-C14:0) [periplasm] → 2-Acyl-sn-glycero-3-phosphoglycerol (n-C14:0) [cytosol] | several | - | - | -
2AGPG141tipp: 2-Acyl-sn-glycero-3-phosphoglycerol (n-C14:1) transporter via facilitated diffusion (periplasm) | 2-Acyl-sn-glycero-3-phosphoglycerol (n-C14:1) [periplasm] → 2-Acyl-sn-glycero-3-phosphoglycerol (n-C14:1) [cytosol] | several | - | - | -
2AGPG160tipp: 2-Acyl-sn-glycero-3-phosphoglycerol (n-C16:0) transporter via facilitated diffusion (periplasm) | 2-Acyl-sn-glycero-3-phosphoglycerol (n-C16:0) [periplasm] → 2-Acyl-sn-glycero-3-phosphoglycerol (n-C16:0) [cytosol] | several | - | - | -
2AGPG161tipp: 2-Acyl-sn-glycero-3-phosphoglycerol (n-C16:1) transporter via facilitated diffusion (periplasm) | 2-Acyl-sn-glycero-3-phosphoglycerol (n-C16:1) [periplasm] → 2-Acyl-sn-glycero-3-phosphoglycerol (n-C16:1) [cytosol] | several | - | - | -
2AGPG180tipp: 2-Acyl-sn-glycero-3-phosphoglycerol (n-C18:0) transporter via facilitated diffusion (periplasm) | 2-Acyl-sn-glycero-3-phosphoglycerol (n-C18:0) [periplasm] → 2-Acyl-sn-glycero-3-phosphoglycerol (n-C18:0) [cytosol] | several | - | - | -
2AGPG181tipp: 2-Acyl-sn-glycero-3-phosphoglycerol (n-C18:1) transporter via facilitated diffusion (periplasm) | 2-Acyl-sn-glycero-3-phosphoglycerol (n-C18:1) [periplasm] → 2-Acyl-sn-glycero-3-phosphoglycerol (n-C18:1) [cytosol] | several | - | - | -
3HPPtpp: 3-hydroxypropionate transport via proton symport (periplasm) | 3-Hydroxypropanoate [cytosol] + H+ [cytosol] → 3-Hydroxypropanoate [periplasm] + H+ [periplasm] | several | - | - | -
3MBt2pp: H+/Isovalerate symport (periplasm) | H+ [periplasm] + 3-Methylbutanoic acid [periplasm] → H+ [cytosol] + 3-Methylbutanoic acid [cytosol] | several | - | WP_014233251.1 | -
3MBt4pp: Na+/Isovalerate symport (periplasm) | Sodium [periplasm] + 3-Methylbutanoic acid [periplasm] → Sodium [cytosol] + 3-Methylbutanoic acid [cytosol] | several | - | WP_014233251.1 | -
4HOXPACt2pp: 4 hydroxyphenylacetate transport in via proton symport periplasm | H+ [periplasm] + 4-Hydroxyphenylacetate [periplasm] → H+ [cytosol] + 4-Hydroxyphenylacetate [cytosol] | several | - | WP_020334426.1 | -
ACALDtpp: Acetaldehyde reversible transport (periplasm) | Acetaldehyde [periplasm] ⇌ Acetaldehyde [cytosol] | several | - | none (spontaneous) | -
ACGAptspp: N-Acetyl-D-glucosamine transport via PEP:Pyr PTS  (periplasm) | Phosphoenolpyruvate [cytosol] + N-Acetyl-D-glucosamine [periplasm] → N-Acetyl-D-glucosamine 6-phosphate [cytosol] + Pyruvate [cytosol] | several | - | (WP_005382043.1 and WP_020336236.1) or (WP_005382043.1 and WP_014231102.1 and WP_020335630.1) or (WP_005382043.1 and WP_014231135.1 and WP_020333346.1) or (WP_005382043.1 and WP_014231102.1 and WP_020333346.1 and WP_020335630.1) | -
PYRt2rpp: Pyruvate reversible transport via proton symport (periplasm) | H+ [periplasm] + Pyruvate [periplasm] ⇌ H+ [cytosol] + Pyruvate [cytosol] | several | - | WP_014233251.1 | -
ACMANAptspp: N-acetyl-D-mannosamine transport via PTS  (periplasm) | Phosphoenolpyruvate [cytosol] + N-Acetyl-D-mannosamine [periplasm] → N-Acetyl-D-mannosamine 6-phosphate [cytosol] + Pyruvate [cytosol] | several | - | WP_005382043.1 or (WP_005382043.1 and WP_020333346.1) | -
ACMUMptspp: N-acetylmuramate transport via PEP:Pyr PTS (periplasm) | Phosphoenolpyruvate [cytosol] + N-Acetylmuramate [periplasm] → N-acetylmuramate 6-phosphate [cytosol] + Pyruvate [cytosol] | several | - | WP_005382043.1 and WP_014231102.1 and WP_020333346.1 | -
ACSERtpp: O-Acetyl-L-serine export via facilitated transport | O-Acetyl-L-serine [cytosol] → O-Acetyl-L-serine [periplasm] | several | - | WP_014233480.1 or WP_020333755.1 or WP_020336275.1 | -
ACt2rpp: Acetate reversible transport via proton symport (periplasm) | Acetate [periplasm] + H+ [periplasm] ⇌ Acetate [cytosol] + H+ [cytosol] | several | - | WP_014233251.1 | -
ACt4pp: Na+/Acetate symport (periplasm) | Acetate [periplasm] + Sodium [periplasm] ⇌ Acetate [cytosol] + Sodium [cytosol] | several | - | WP_014233251.1 | -
ADEt2rpp: Adenine transport via proton symport (reversible) (periplasm) | Adenine [periplasm] + H+ [periplasm] ⇌ Adenine [cytosol] + H+ [cytosol] | several | - | WP_014230556.1 or WP_014231002.1 | -
ALAabcpp: L-alanine transport via ABC system (periplasm) | ATP [cytosol] + H2O [cytosol] + L-Alanine [periplasm] → ADP [cytosol] + L-Alanine [cytosol] + H+ [cytosol] + Phosphate [cytosol] | several | - | WP_020333223.1 or (WP_014233946.1 and WP_020333223.1 and WP_020334354.1) or (WP_014233946.1 and WP_020334353.1 and WP_020334354.1) | -
ALAALAabcpp: D-alanyl-D-alanine (DalaDala) transport via ABC system (periplasm) | ATP [cytosol] + H2O [cytosol] + D-Alanyl-D-alanine [periplasm] → ADP [cytosol] + D-Alanyl-D-alanine [cytosol] + H+ [cytosol] + Phosphate [cytosol] | several | - | WP_024372934.1 or (WP_020335048.1 and WP_024372934.1) or (WP_014230455.1 and WP_014231515.1 and WP_014231517.1 and WP_020335047.1) or (WP_014231515.1 and WP_014231517.1 and WP_020332964.1 and WP_020335047.1) or (WP_014231515.1 and WP_014231517.1 and WP_020332964.1 and WP_020335047.1 and WP_020335711.1) | -
ALAt4pp: L-alanine transport in via sodium symport (periplasm) | L-Alanine [periplasm] + Sodium [periplasm] → L-Alanine [cytosol] + Sodium [cytosol] | several | - | WP_014230840.1 | -
ALLTNt2rpp: Allantoin transport in via proton symport (periplasm) | Allantoin [periplasm] + H+ [periplasm] ⇌ Allantoin [cytosol] + H+ [cytosol] | several | - | WP_020333204.1 or WP_201765968.1 | -
ARBTptspp: Arbutin transport via PEP:Pyr PTS (periplasm) | Phosphoenolpyruvate [cytosol] + Arbutin [periplasm] → Arbutin 6-phosphate [cytosol] + Pyruvate [cytosol] | several | - | (WP_005382043.1 and WP_020333346.1) or (WP_005382043.1 and WP_020333346.1 and WP_020334100.1) or (WP_005382043.1 and WP_020333346.1 and WP_020334101.1) | -
ASCBptspp: L-ascorbate transport via PEP:Pyr PTS (periplasm) | Phosphoenolpyruvate [cytosol] + L-Ascorbate [periplasm] → L-ascorbate-6-phosphate [cytosol] + Pyruvate [cytosol] | several | - | WP_005382043.1 and WP_020333346.1 | -
ASO3t4pp: Arsenite transporter via sodium antiport (periplasm) | Arsenite [cytosol] + Sodium [periplasm] → Sodium [cytosol] + Arsenite [periplasm] | several | - | WP_020335324.1 | -
ASPabcpp: L-aspartate transport via ABC system (periplasm) | ATP [cytosol] + H2O [cytosol] + L-Aspartate [periplasm] → ADP [cytosol] + L-Aspartate [cytosol] + H+ [cytosol] + Phosphate [cytosol] | several | 3.6.3.21 | WP_020334934.1 or (WP_020334934.1 and WP_020336404.1) or (WP_014231907.1 and WP_020333314.1 and WP_020333315.1 and WP_020333316.1) | -
ASPt2_3pp: L-asparate transport via proton symport (3 H) (periplasm) | L-Aspartate [periplasm] + 3 H+ [periplasm] → L-Aspartate [cytosol] + 3 H+ [cytosol] | several | - | WP_014233246.1 or WP_014234181.1 | -
ASPt2pp: L-aspartate transport in via proton symport (periplasm) | L-Aspartate [periplasm] + H+ [periplasm] → L-Aspartate [cytosol] + H+ [cytosol] | several | - | WP_014232414.1 or WP_014234981.1 | -
BCT1_syn: Bicarbonate transport via ABC system (periplasm) | ATP [cytosol] + H2O [cytosol] + Bicarbonate [periplasm] → ADP [cytosol] + H+ [cytosol] + Bicarbonate [cytosol] + Phosphate [cytosol] | several | - | WP_020335660.1 and WP_020335949.1 | -
BUTSO3abcpp: Butanesulfonate transport via ABC system (periplasm) | ATP [cytosol] + H2O [cytosol] + Butanesulfonate [periplasm] → ADP [cytosol] + Butanesulfonate [cytosol] + H+ [cytosol] + Phosphate [cytosol] | several | - | WP_014235081.1 or WP_020335660.1 or WP_020335949.1 or (WP_014230894.1 and WP_020335949.1) or (WP_014235081.1 and WP_020335005.1) or (WP_014235081.1 and WP_020335006.1) or (WP_020335112.1 and WP_020335113.1) or (WP_020335112.1 and WP_031334810.1) or (WP_014235081.1 and WP_020335005.1 and WP_020335006.1) | -
BUTt2rpp: Butyrate transport via proton symport, reversible (periplasm) | Butyrate (n-C4:0) [periplasm] + H+ [periplasm] ⇌ Butyrate (n-C4:0) [cytosol] + H+ [cytosol] | several | - | WP_014233251.1 | -
BUTt4pp: Butyrate transport via sodium symport (periplasm) | Butyrate (n-C4:0) [periplasm] + Sodium [periplasm] → Butyrate (n-C4:0) [cytosol] + Sodium [cytosol] | several | - | WP_014233251.1 | -
BZt1pp: Benzoate transport in via proton symport (periplasm) | H+ [periplasm] + Benzoate [periplasm] → H+ [cytosol] + Benzoate [cytosol] | several | - | WP_020334211.1 | -
CA2abcpp: Calcium transport via ABC system (periplasm) | ATP [cytosol] + H2O [cytosol] + Calcium [periplasm] → ADP [cytosol] + Calcium [cytosol] + H+ [cytosol] + Phosphate [cytosol] | several | 3.6.3.8 | WP_061778629.1 | -
CELBpts: Cellobiose transport via PEPPyr PTS | Phosphoenolpyruvate [cytosol] + Cellobiose [extracellular space] → Pyruvate [cytosol] + 6pgg c [cytosol] | several | - | WP_014233083.1 and WP_020335921.1 | -
CGLYabcpp: L-Cysteinylglycine (Cys-Gly) transport via ABC system (periplasm) | ATP [cytosol] + H2O [cytosol] + Cys-Gly [periplasm] → ADP [cytosol] + Cys-Gly [cytosol] + H+ [cytosol] + Phosphate [cytosol] | several | - | (WP_014230455.1 and WP_014231515.1 and WP_014231517.1 and WP_020335047.1) or (WP_014231515.1 and WP_014231517.1 and WP_020332964.1 and WP_020335047.1) or (WP_014231515.1 and WP_014231517.1 and WP_020332964.1 and WP_020335047.1 and WP_020335711.1) | -
CHLt2pp: Choline transport via proton symport (periplasm) | Choline [periplasm] + H+ [periplasm] → Choline [cytosol] + H+ [cytosol] | several | - | WP_014234588.1 | -
CHTBSptspp: Chitobiose transport via PEP:Pyr PTS (periplasm) | Phosphoenolpyruvate [cytosol] + N,N'-diacetylchitobiose [periplasm] → Diacetylchitobiose-6-phosphate [cytosol] + Pyruvate [cytosol] | several | - | WP_020333346.1 | -
CITt_kt: CITt kt | Citrate [periplasm] + H+ [periplasm] → Citrate [cytosol] + H+ [cytosol] | several | - | WP_020333655.1 | -
CO2tpp: CO2 transporter via diffusion (periplasm) | CO2 [periplasm] ⇌ CO2 [cytosol] | several | - | none (spontaneous) | -
CRESt2ipp: P-cresol transport out via proton antiport (periplasm) | P-Cresol [cytosol] + H+ [periplasm] → H+ [cytosol] + P-Cresol [periplasm] | several | - | - | -
CRNabcpp: L-carnitine transport via ABC system (periplasm) | ATP [cytosol] + H2O [cytosol] + L-Carnitine [periplasm] → ADP [cytosol] + L-Carnitine [cytosol] + H+ [cytosol] + Phosphate [cytosol] | several | - | (WP_020336359.1 and WP_020336361.1) or (WP_014231965.1 and WP_020336359.1 and WP_020336361.1) | -
CRNt2rpp: L-carnitine outward transport (H+ antiport) | L-Carnitine [periplasm] + H+ [periplasm] ⇌ L-Carnitine [cytosol] + H+ [cytosol] | several | - | - | -
CRNDabcpp: D-carnitine transport via ABC system (periplasm) | ATP [cytosol] + H2O [cytosol] + D-Carnitine [periplasm] → ADP [cytosol] + D-Carnitine [cytosol] + H+ [cytosol] + Phosphate [cytosol] | several | - | (WP_020336359.1 and WP_020336361.1) or (WP_014231965.1 and WP_020336359.1 and WP_020336361.1) | -
CRNDt2rpp: D-carnitine outward transport (H+ antiport) | D-Carnitine [periplasm] + H+ [periplasm] ⇌ D-Carnitine [cytosol] + H+ [cytosol] | several | - | - | -
CRNt7pp: Carnitine/butyrobetaine antiporter (periplasm) | Gamma-butyrobetaine [cytosol] + L-Carnitine [periplasm] → L-Carnitine [cytosol] + Gamma-butyrobetaine [periplasm] | several | - | - | -
CTBTabcpp: Crotonobetaine transport via ABC system (periplasm) | ATP [cytosol] + H2O [cytosol] + Crotonobetaine [periplasm] → ADP [cytosol] + Crotonobetaine [cytosol] + H+ [cytosol] + Phosphate [cytosol] | several | - | (WP_020336359.1 and WP_020336361.1) or (WP_014231965.1 and WP_020336359.1 and WP_020336361.1) | -
CTBTt2rpp: Cronobetaine outward transport (H+ antiport) | Crotonobetaine [periplasm] + H+ [periplasm] ⇌ Crotonobetaine [cytosol] + H+ [cytosol] | several | - | - | -
CUabcpp: Copper transport via ABC system (periplasm) | ATP [cytosol] + H2O [cytosol] + Cu2+ [periplasm] → ADP [cytosol] + Cu2+ [cytosol] + H+ [cytosol] + Phosphate [cytosol] | several | 3.6.3.4 | WP_020335937.1 | -
CYNTt2pp: Cyanate transport via proton symport (periplasm) | Cyanate [periplasm] + H+ [periplasm] → Cyanate [cytosol] + H+ [cytosol] | several | - | WP_161624427.1 | -
D_LACt2pp: D-lactate transport via proton symport (periplasm) | H+ [periplasm] + D-Lactate [periplasm] ⇌ H+ [cytosol] + D-Lactate [cytosol] | several | - | WP_020336123.1 | -
DRIBtpp: Deoxy D ribose transport via proton symport periplasm | H+ [periplasm] + Deoxyribose [periplasm] ⇌ H+ [cytosol] + Deoxyribose [cytosol] | several | - | - | -
ETHSO3abcpp: Ethanesulfonate transport via ABC system (periplasm) | ATP [cytosol] + H2O [cytosol] + Ethanesulfonate [periplasm] → ADP [cytosol] + Ethanesulfonate [cytosol] + H+ [cytosol] + Phosphate [cytosol] | several | - | WP_020335660.1 or WP_020335949.1 or (WP_014230894.1 and WP_020335949.1) or (WP_014235081.1 and WP_020335005.1) or (WP_020334178.1 and WP_020335113.1) or (WP_020335112.1 and WP_020335113.1) or (WP_020335112.1 and WP_031334810.1) | -
ETOHtrpp: Ethanol reversible transport via diffusion (periplasm) | Ethanol [periplasm] ⇌ Ethanol [cytosol] | several | - | none (spontaneous) | -
FALDtpp: Formaldehyde transport via diffusion (periplasm) | Formaldehyde [periplasm] ⇌ Formaldehyde [cytosol] | several | - | none (spontaneous) | -
FE3Gabcpp: Iron (III) transport via ABC system (GTP) (periplasm) | GTP [cytosol] + H2O [cytosol] + Fe3+ [periplasm] → Fe3+ [cytosol] + GDP [cytosol] + H+ [cytosol] + Phosphate [cytosol] | several | - | WP_014231060.1 | -
FEENTER2tpp: Enterochelin transport2 via ABC system periplasm | ATP [cytosol] + Enterochelin [cytosol] + H2O [cytosol] → ADP [cytosol] + H+ [cytosol] + Phosphate [cytosol] + Enterochelin [periplasm] | several | - | WP_020335034.1 | -
FOAMtrpp: Formamide transport | Formamide [cytosol] ⇌ Formamide [periplasm] | several | - | - | -
FRUpts2pp: Fructose transport via PEP:Pyr PTS (f6p generating) (periplasm) | Phosphoenolpyruvate [cytosol] + D-Fructose [periplasm] → D-Fructose 6-phosphate [cytosol] + Pyruvate [cytosol] | several | - | WP_005382043.1 or (WP_005382043.1 and WP_020333346.1) | -
FRUptspp: D-fructose transport via PEP:Pyr PTS (periplasm) | Phosphoenolpyruvate [cytosol] + D-Fructose [periplasm] → D-Fructose 1-phosphate [cytosol] + Pyruvate [cytosol] | several | - | (WP_005382043.1 and WP_020333346.1 and WP_020334938.1) or (WP_005382043.1 and WP_020334937.1 and WP_020334938.1) or (WP_005382043.1 and WP_020333346.1 and WP_020334937.1 and WP_020334938.1) | -
FRUURt2rpp: D-fructuronate transport via proton symport, reversible (periplasm) | D-Fructuronate [periplasm] + H+ [periplasm] ⇌ D-Fructuronate [cytosol] + H+ [cytosol] | several | - | WP_020333928.1 | -
FUMt2_3pp: Fumarate transport via proton symport (3 H) (periplasm) | Fumarate [periplasm] + 3 H+ [periplasm] → Fumarate [cytosol] + 3 H+ [cytosol] | several | - | WP_014233246.1 or WP_014234181.1 or WP_020334755.1 | -
SUCFUMtpp: Succinate:fumarate antiporter (periplasm) | Succinate [cytosol] + Fumarate [periplasm] ⇌ Fumarate [cytosol] + Succinate [periplasm] | several | - | WP_014233246.1 or WP_014234181.1 or WP_020334755.1 | -
SUCCt2_3pp: Succintate transport via proton symport (3 H) (periplasm) | 3 H+ [periplasm] + Succinate [periplasm] → 3 H+ [cytosol] + Succinate [cytosol] | several | - | WP_014233246.1 or WP_014234181.1 | -
G3PCabcpp: Sn-glycerol-3-phosphocholine transport via ABC system (periplasm) | ATP [cytosol] + H2O [cytosol] + Sn-Glycero-3-phosphocholine [periplasm] → ADP [cytosol] + Sn-Glycero-3-phosphocholine [cytosol] + H+ [cytosol] + Phosphate [cytosol] | several | - | WP_020334372.1 | -
G3PEabcpp: Sn-glycerol-3-phosphoethanolamine transport via ABC system (periplasm) | ATP [cytosol] + H2O [cytosol] + Sn-Glycero-3-phosphoethanolamine [periplasm] → ADP [cytosol] + Sn-Glycero-3-phosphoethanolamine [cytosol] + H+ [cytosol] + Phosphate [cytosol] | several | - | WP_020334372.1 | -
G3PGabcpp: Sn-glycerol-3-phosphoglycerol transport via ABC system (periplasm) | ATP [cytosol] + H2O [cytosol] + Glycerophosphoglycerol [periplasm] → ADP [cytosol] + Glycerophosphoglycerol [cytosol] + H+ [cytosol] + Phosphate [cytosol] | several | - | WP_020334372.1 | -
G3PIabcpp: Sn-glycerol-3-phosphoethanolamine transport via ABC system (periplasm) | ATP [cytosol] + H2O [cytosol] + Sn-Glycero-3-phospho-1-inositol [periplasm] → ADP [cytosol] + Sn-Glycero-3-phospho-1-inositol [cytosol] + H+ [cytosol] + Phosphate [cytosol] | several | - | WP_020334372.1 | -
G3PSabcpp: Sn-glycerol-3-phosphoserine transport via ABC system (periplasm) | ATP [cytosol] + H2O [cytosol] + Glycerophosphoserine [periplasm] → ADP [cytosol] + Glycerophosphoserine [cytosol] + H+ [cytosol] + Phosphate [cytosol] | several | - | WP_020334372.1 | -
GALabcpp: D-galactose transport via ABC system (periplasm) | ATP [cytosol] + H2O [cytosol] + D-Galactose [periplasm] → ADP [cytosol] + D-Galactose [cytosol] + H+ [cytosol] + Phosphate [cytosol] | several | 3.6.3.17 | WP_020333160.1 | -
GALTptspp: Galactitol transport via PEP:Pyr PTS (periplasm) | Phosphoenolpyruvate [cytosol] + Galactitol [periplasm] → Galactitol 1-phosphate [cytosol] + Pyruvate [cytosol] | several | - | WP_005382043.1 and WP_020333346.1 | -
GALURt2rpp: D-galacturonate transport via proton symport, reversible (periplasm) | D-Galacturonate [periplasm] + H+ [periplasm] ⇌ D-Galacturonate [cytosol] + H+ [cytosol] | several | - | WP_020333561.1 | -
GAMptspp: D-glucosamine transport via PEP:Pyr PTS (periplasm) | Phosphoenolpyruvate [cytosol] + D-Glucosamine [periplasm] → D-Glucosamine 6-phosphate [cytosol] + Pyruvate [cytosol] | several | - | WP_005382043.1 or (WP_005382043.1 and WP_020333346.1) | -
GLCabcpp: D-glucose transport via ABC system (periplasm) | ATP [cytosol] + H2O [cytosol] + D-Glucose [periplasm] → ADP [cytosol] + D-Glucose [cytosol] + H+ [cytosol] + Phosphate [cytosol] | several | 3.6.3.17 | WP_020333160.1 or (WP_014231208.1 and WP_014231211.1 and WP_020336135.1 and WP_020336136.1) | -
GLCNt2rpp: D-gluconate transport via proton symport, reversible (periplasm) | D-Gluconate [periplasm] + H+ [periplasm] ⇌ D-Gluconate [cytosol] + H+ [cytosol] | several | - | WP_014230461.1 or WP_020333747.1 or WP_020333928.1 | -
GLCptspp: D-glucose transport via PEP:Pyr PTS (periplasm) | Phosphoenolpyruvate [cytosol] + D-Glucose [periplasm] → D-Glucose 6-phosphate [cytosol] + Pyruvate [cytosol] | several | - | WP_005382043.1 or (WP_005382043.1 and WP_014231102.1) or (WP_005382043.1 and WP_020333346.1) or (WP_005382043.1 and WP_014231102.1 and WP_020333346.1) or (WP_005382043.1 and WP_014231102.1 and WP_020335630.1) or (WP_005382043.1 and WP_014231102.1 and WP_020333346.1 and WP_020333479.1) or (WP_005382043.1 and WP_014231102.1 and WP_020333346.1 and WP_020335630.1) | -
GLCURt2rpp: D-glucuronate transport via proton symport, reversible (periplasm) | D-Glucuronate [periplasm] + H+ [periplasm] ⇌ D-Glucuronate [cytosol] + H+ [cytosol] | several | - | WP_020333561.1 | -
GLNabcpp: L-glutamine transport via ABC system (periplasm) | ATP [cytosol] + H2O [cytosol] + L-Glutamine [periplasm] → ADP [cytosol] + L-Glutamine [cytosol] + H+ [cytosol] + Phosphate [cytosol] | several | 3.6.3.21 | WP_020333223.1 or (WP_014234126.1 and WP_024372655.1) or (WP_014232571.1 and WP_024373041.1 and WP_024373042.1) or (WP_020333443.1 and WP_024373041.1 and WP_024373042.1) | -
GLUabcpp: L-glutamate transport via ABC system (periplasm) | ATP [cytosol] + H2O [cytosol] + L-Glutamate [periplasm] → ADP [cytosol] + L-Glutamate [cytosol] + H+ [cytosol] + Phosphate [cytosol] | several | 3.6.3.21 | WP_020334934.1 or (WP_020334934.1 and WP_020336404.1) or (WP_014231907.1 and WP_020333314.1 and WP_020333315.1 and WP_020333316.1) | -
GLUt2rpp: L-glutamate transport via proton symport, reversible (periplasm) | L-Glutamate [periplasm] + H+ [periplasm] ⇌ L-Glutamate [cytosol] + H+ [cytosol] | several | - | WP_014232414.1 or WP_014234981.1 or (WP_014232367.1 and WP_014232368.1) | -
GLUt4pp: Na+/glutamate symport (periplasm) | L-Glutamate [periplasm] + Sodium [periplasm] → L-Glutamate [cytosol] + Sodium [cytosol] | several | - | WP_024372619.1 | -
GLYALDtpp: Glyceraldehyde facilitated diffusion (periplasm) | D-Glyceraldehyde [periplasm] ⇌ D-Glyceraldehyde [cytosol] | several | - | WP_020334318.1 | -
GLYBabcpp: Glycine betaine transport via ABC system (periplasm) | ATP [cytosol] + H2O [cytosol] + Glycine betaine [periplasm] → ADP [cytosol] + Glycine betaine [cytosol] + H+ [cytosol] + Phosphate [cytosol] | several | - | WP_014233985.1 and WP_020333795.1 and WP_024372589.1 | -
GLYC2Pabcpp: Sn-Glycerol 2-phosphate transport via ABC system (periplasm) | ATP [cytosol] + H2O [cytosol] + Glycerol 2-phosphate [periplasm] → ADP [cytosol] + Glycerol 2-phosphate [cytosol] + H+ [cytosol] + Phosphate [cytosol] | several | - | WP_020334372.1 | -
GLYC3Pabcpp: Sn-Glycerol 3-phosphate transport via ABC system (periplasm) | ATP [cytosol] + H2O [cytosol] + Glycerol 3-phosphate [periplasm] → ADP [cytosol] + Glycerol 3-phosphate [cytosol] + H+ [cytosol] + Phosphate [cytosol] | several | 3.6.3.20 | WP_020334372.1 | -
GLYC3Pt6pp: Glycerol-3-phosphate : phosphate antiporter (periplasm) | Phosphate [cytosol] + Glycerol 3-phosphate [periplasm] → Glycerol 3-phosphate [cytosol] + Phosphate [periplasm] | several | - | WP_020334317.1 | -
GLYCLTt2rpp: Glycolate transport via proton symport, reversible (periplasm) | Glycolate [periplasm] + H+ [periplasm] ⇌ Glycolate [cytosol] + H+ [cytosol] | several | - | WP_020336123.1 | -
GLYCtpp: Glycerol transport via channel (periplasm) | Glycerol [cytosol] ⇌ Glycerol [periplasm] | several | - | WP_020334318.1 (can also be spontaneous) | -
GLYt4pp: Glycine transport in via sodium symport (periplasm) | Glycine [periplasm] + Sodium [periplasm] → Glycine [cytosol] + Sodium [cytosol] | several | - | WP_014230840.1 | -
GUAt2pp: Guanine transport in via proton symport (periplasm) | Guanine [periplasm] + H+ [periplasm] → Guanine [cytosol] + H+ [cytosol] | several | - | WP_014230556.1 | -
GUAtpp: Guanine transport via diffusion (periplasm) | Guanine [periplasm] ⇌ Guanine [cytosol] | several | - | WP_020334077.1 | -
H2CO3_NAt_syn: Bicarbonate transport (Na/HCO3 cotransport periplasme) | Sodium [periplasm] + Bicarbonate [periplasm] → Bicarbonate [cytosol] + Sodium [cytosol] | several | - | WP_014232940.1 | -
H2Otpp: H2O transport via diffusion (periplasm) | H2O [periplasm] ⇌ H2O [cytosol] | several | - | WP_020334558.1 (can also be spontaneous) | -
H2St1pp: H2s transport (periplasm) | Hydrogen sulfide [cytosol] → Hydrogen sulfide [periplasm] | several | - | none (spontaneous) | -
H2tpp: Hydrogen transport diffusion (periplasm) | H2 [periplasm] ⇌ H2 [cytosol] | several | - | none (spontaneous) | -
HISabcpp: L-histidine transport via ABC system (periplasm) | ATP [cytosol] + H2O [cytosol] + L-Histidine [periplasm] → ADP [cytosol] + H+ [cytosol] + L-Histidine [cytosol] + Phosphate [cytosol] | several | 3.6.3.21 | WP_014231302.1 or WP_020333223.1 or (WP_014231302.1 and WP_014231304.1) or (WP_014234126.1 and WP_024372655.1) or (WP_014231907.1 and WP_020333314.1 and WP_020333315.1 and WP_020333316.1) | -
HOMt2pp: L-homoserineserine efflux via proton symport | L-Homoserine [cytosol] + H+ [periplasm] → H+ [cytosol] + L-Homoserine [periplasm] | several | - | WP_020334053.1 | -
ICITt_kt: ICITt kt | H+ [periplasm] + Isocitrate [periplasm] ⇌ H+ [cytosol] + Isocitrate [cytosol] | several | - | WP_020333655.1 | -
ILEabcpp: L-isoleucine transport via ABC system (periplasm) | ATP [cytosol] + H2O [cytosol] + L-Isoleucine [periplasm] → ADP [cytosol] + H+ [cytosol] + L-Isoleucine [cytosol] + Phosphate [cytosol] | several | - | (WP_014233946.1 and WP_020333223.1 and WP_020334354.1) or (WP_014233946.1 and WP_020334353.1 and WP_020334354.1) or (WP_014233946.1 and WP_020334353.1 and WP_020335660.1) or (WP_014231907.1 and WP_020333314.1 and WP_020333315.1 and WP_020333316.1) or (WP_014233946.1 and WP_020333223.1 and WP_020333761.1 and WP_020334354.1) or (WP_014233946.1 and WP_020333761.1 and WP_020334352.1 and WP_020334353.1 and WP_020334354.1) | -
ILEt2rpp: L-isoleucine reversible transport via proton symport (periplasm) | H+ [periplasm] + L-Isoleucine [periplasm] ⇌ H+ [cytosol] + L-Isoleucine [cytosol] | several | - | WP_014230844.1 | -
INOSTt4pp: Na+/myo-inositol symporter (periplasm) | Myo-Inositol [periplasm] + Sodium [periplasm] → Myo-Inositol [cytosol] + Sodium [cytosol] | several | - | WP_020335962.1 | -
ISETACabcpp: Isethionate transport via ABC system (periplasm) | ATP [cytosol] + H2O [cytosol] + Isethionic acid [periplasm] → ADP [cytosol] + H+ [cytosol] + Isethionic acid [cytosol] + Phosphate [cytosol] | several | - | WP_014235081.1 or WP_020335660.1 or WP_020335949.1 or (WP_014230894.1 and WP_020335949.1) or (WP_014235081.1 and WP_020335005.1) or (WP_014235081.1 and WP_020335006.1) or (WP_020334178.1 and WP_020335113.1) or (WP_020335112.1 and WP_020335113.1) or (WP_020335112.1 and WP_031334810.1) or (WP_014235081.1 and WP_020335005.1 and WP_020335006.1) | -
K2L4Aabcpp: KDO(2)-lipid IV A transport via ABC system (periplasm) | ATP [cytosol] + H2O [cytosol] + KDO(2)-lipid IV(A) [cytosol] → ADP [cytosol] + H+ [cytosol] + Phosphate [cytosol] + KDO(2)-lipid IV(A) [periplasm] | several | - | WP_014231288.1 or WP_020335381.1 | -
LALADGLUtpp: L-alanyl-D-glutamate transport in via proton symport (periplasm) | L-alanine-D-glutamate [periplasm] + H+ [periplasm] → L-alanine-D-glutamate [cytosol] + H+ [cytosol] | several | - | WP_014231129.1 | -
LALALGLUtpp: L-alanyl-L-glutamate transport in via proton symport (periplasm) | L-alanine-L-glutamate [periplasm] + H+ [periplasm] → L-alanine-L-glutamate [cytosol] + H+ [cytosol] | several | - | WP_014231129.1 | -
LCTSt3ipp: Lactose transport via proton aniport (periplasm) | Lactose [cytosol] + H+ [periplasm] → H+ [cytosol] + Lactose [periplasm] | several | - | WP_020334445.1 | -
LCYSTabcpp: L-cysteate transport via ABC system (periplasm) | ATP [cytosol] + H2O [cytosol] + L-Cysteate [periplasm] → ADP [cytosol] + H+ [cytosol] + Phosphate [cytosol] + L-Cysteate [cytosol] | several | - | WP_020335949.1 or (WP_014230894.1 and WP_020335949.1) | -
LEUabcpp: L-leucine transport via ABC system (periplasm) | ATP [cytosol] + H2O [cytosol] + L-Leucine [periplasm] → ADP [cytosol] + H+ [cytosol] + L-Leucine [cytosol] + Phosphate [cytosol] | several | - | WP_020333223.1 or (WP_014233946.1 and WP_020333223.1 and WP_020334354.1) or (WP_014233946.1 and WP_020334353.1 and WP_020334354.1) or (WP_014233946.1 and WP_020334353.1 and WP_020335660.1) or (WP_014231907.1 and WP_020333314.1 and WP_020333315.1 and WP_020333316.1) or (WP_014233946.1 and WP_020333223.1 and WP_020333761.1 and WP_020334354.1) or (WP_014233946.1 and WP_020333761.1 and WP_020334352.1 and WP_020334353.1 and WP_020334354.1) | -
LEUt2rpp: L-leucine reversible transport via proton symport (periplasm) | H+ [periplasm] + L-Leucine [periplasm] ⇌ H+ [cytosol] + L-Leucine [cytosol] | several | - | WP_014230844.1 | -
L_LACt2rpp: L-lactate reversible transport via proton symport (periplasm) | H+ [periplasm] + L-Lactate [periplasm] ⇌ H+ [cytosol] + L-Lactate [cytosol] | several | - | WP_020336123.1 | -
LYXt2pp: L-Lyxose transport via proton symport (periplasm) | H+ [periplasm] + L-Lyxose [periplasm] → H+ [cytosol] + L-Lyxose [cytosol] | several | - | - | -
MALt2_3pp: Malate transport via proton symport (3 H) (periplasm) | 3 H+ [periplasm] + L-Malate [periplasm] → 3 H+ [cytosol] + L-Malate [cytosol] | several | - | WP_014233246.1 or WP_014234181.1 | -
MALTabcpp: Maltose transport via ABC system (periplasm) | ATP [cytosol] + H2O [cytosol] + Maltose [periplasm] → ADP [cytosol] + H+ [cytosol] + Maltose [cytosol] + Phosphate [cytosol] | several | 3.6.3.19 | (WP_014234864.1 and WP_014234865.1) or (WP_014234862.1 and WP_014234864.1 and WP_014234865.1 and WP_020335420.1) | -
MALTHXabcpp: Maltohexaose transport via ABC system (periplasm) | ATP [cytosol] + H2O [cytosol] + Maltohexaose [periplasm] → ADP [cytosol] + H+ [cytosol] + Maltohexaose [cytosol] + Phosphate [cytosol] | several | - | (WP_014234864.1 and WP_014234865.1) or (WP_014234862.1 and WP_014234864.1 and WP_014234865.1 and WP_020335420.1) | -
MALTPTabcpp: Maltopentaose transport via ABC system (periplasm) | ATP [cytosol] + H2O [cytosol] + Maltopentaose [periplasm] → ADP [cytosol] + H+ [cytosol] + Maltopentaose [cytosol] + Phosphate [cytosol] | several | - | (WP_014234864.1 and WP_014234865.1) or (WP_014234862.1 and WP_014234864.1 and WP_014234865.1 and WP_020335420.1) | -
MALTptspp: Maltose transport via PEP:Pyr PTS (periplasm) | Phosphoenolpyruvate [cytosol] + Maltose [periplasm] → Maltose 6'-phosphate [cytosol] + Pyruvate [cytosol] | several | - | (WP_005382043.1 and WP_014231102.1) or (WP_005382043.1 and WP_014231102.1 and WP_020333346.1) or (WP_005382043.1 and WP_014231102.1 and WP_020333346.1 and WP_020333479.1) | -
MALTTRabcpp: Maltotriose transport via ABC system (periplasm) | ATP [cytosol] + H2O [cytosol] + Maltotriose [periplasm] → ADP [cytosol] + H+ [cytosol] + Maltotriose [cytosol] + Phosphate [cytosol] | several | 3.6.3 | (WP_014234864.1 and WP_014234865.1) or (WP_014234862.1 and WP_014234864.1 and WP_014234865.1 and WP_020335420.1) | -
MALTTTRabcpp: Maltotetraose transport via ABC system (periplasm) | ATP [cytosol] + H2O [cytosol] + Maltotetraose [periplasm] → ADP [cytosol] + H+ [cytosol] + Maltotetraose [cytosol] + Phosphate [cytosol] | several | 3.6.3 | (WP_014234864.1 and WP_014234865.1) or (WP_014234862.1 and WP_014234864.1 and WP_014234865.1 and WP_020335420.1) | -